1386968.3 (emmamglass/PATHGENN): Lysine biosynthesis
Organism: Francisella tularensis subsp. novicida PA10-7858
8 reactions and 14 genes.
The model file names no subsystems; reactions are grouped by the subsystem or pathway that their identifiers have in BiGG, VMH, KEGG or MetaCyc, so a group may be only a fragment of its pathway.
Identifiers like ftn:FTN_1729 are KEGG genes, often of other species, which seem to stand in for this genome's matching genes.

1. (S)-2,3,4,5-tetrahydropyridine-2,6-dicarboxylate:NAD(P)+ oxidoreductase, EC 1.3.1.26
   NAD + tetrahydrodipicolinate <=> NADH + Dihydrodipicolinate + H+  (cytosol)
   Genes: ftn:FTN_1729

2. (S)-2,3,4,5-tetrahydropyridine-2,6-dicarboxylate:NAD(P)+ oxidoreductase, EC 1.3.1.26
   NADP + tetrahydrodipicolinate <=> NADPH + H+ + Dihydrodipicolinate  (cytosol)
   Genes: ftn:FTN_1729

3. DAP-decarboxylase, EC 4.1.1.20
   meso-2,6-Diaminopimelate + H+ => L-Lysine + CO2  (cytosol)
   Genes: ftd:AS84_761 or ftu:FTT_0027c or caer:CSV91_01285 or ftn:FTN_1530

4. N6-(L-1,3-Dicarboxypropyl)-L-Lysine:Nad+ Oxidoreductase (L-Lysine-Forming), EC 1.5.1.7
   Saccharopine + H2O + NAD <=> NADH + 2-Oxoglutarate + L-Lysine + H+  (cytosol)
   Genes: bxe:Bxe_A1992

5. 2-Aminoadipic Aminotransferase, EC 2.6.1.39
   L-2-Aminoadipate + 2-Oxoglutarate <=> 2-Oxoadipate + L-Glutamate  (cytosol)
   Genes: otk:C6570_02750

6. Udp-N-Acetylmuramoyl-L-Alanyl-D-Glutamate:(L)-Meso-2,6-Diaminoheptanedioate Gamma-Ligase (Adp-Forming), EC 6.3.2.13
   UDP-N-acetylmuramoyl-L-alanyl-D-glutamate + ATP + meso-2,6-Diaminopimelate => UDP-N-acetylmuramoyl-L-alanyl-D-gamma-glutamyl-meso-2-6-diaminopimelate + ADP + Phosphate + H+  (cytosol)
   Genes: bacq:DOE78_07700 or mrm:A7982_03229 or ftu:FTT_0420

7. UDP-N-acetylmuramoyl-L-alanyl-D-glutamyl-meso-2,6-diaminopimeloyl-D-alanyl-D-alanine synthetase, EC 6.3.2.10, 6.3.2.15
   ATP + Ala-Ala + UDP-N-acetylmuramoyl-L-alanyl-D-gamma-glutamyl-meso-2-6-diaminopimelate <=> ADP + Phosphate + UDP-N-acetylmuramoyl-L-alanyl-D-glutamyl-6-carboxy-L-lysyl-D-alanyl- D-alanine + H+  (cytosol)
   Genes: halk:CUU95_12670 or fcf:FNFX1_0510 or net:Neut_0908

8. Succinyl-Coa:2,3,4,5-Tetrahydropyridine-2,6-Dicarboxylate N-Succinyltransferase, EC 2.3.1.117
   H2O + Succinyl-CoA + tetrahydrodipicolinate <=> N-Succinyl-L-2-amino-6-oxopimelate + CoA  (cytosol)
   Genes: ftn:FTN_1727

Genes: halk:CUU95_12670, fcf:FNFX1_0510, net:Neut_0908, ftn:FTN_1729, ftd:AS84_761, ftu:FTT_0027c, caer:CSV91_01285, ftn:FTN_1530, bxe:Bxe_A1992, bacq:DOE78_07700, mrm:A7982_03229, ftu:FTT_0420, ftn:FTN_1727, otk:C6570_02750